# Nitrogen cycle - Asticcacaulis sp. DW145
KEGG pathway astd01310
Organism: Asticcacaulis sp. DW145 (Prokaryotes > Bacteria > Alphaproteobacteria > Asticcacaulis)
The steps and any description are KEGG's general ones. This genome's genes are matched to them by orthology.
Only part of this genome's gene assignments is listed here.
Class: Pathway map

## Reactions
* Nitrite => Ammonia. Ammonia + 3 NAD+ + 2 H2O <=> Nitrite + 3 NADH + 3 H+ (R00787, EC 1.7.1.4). Catalysed by nitrite reductase [NAD(P)H] small subunit: nirD (ATDW_10670); nitrite reductase [NAD(P)H] large subunit: ATDW_10660.

## Modules complete in this genome
* Assimilatory nitrate reduction, nitrate => ammonia (M00531)
